output_orthofinder_from_creinhardtii (svooss/iSO1949_N_oceanica-GEM): Glycerophospholipid metabolism
Organism: Chlamydomonas reinhardtii
55 reactions and 38 genes.

1. glycerol-3-phosphate dehydrogenase (NAD), EC 1.1.1.8, 1.1.1.94
   Dihydroxyacetone phosphate + NADH + H+ <=> Glycerol 3-phosphate + NAD+  (chloroplast)
   Genes: Cre01.g053000.t1.2 or Cre01.g053150.t1.2 or Cre01.g053150.t2.1 or Cre10.g421700.t1.2 or Cre09.g387763.t1.1

2. glycerol-3-phosphate dehydrogenase [NAD(P)], EC 1.1.1.94
   Dihydroxyacetone phosphate + NADPH + H+ <=> Glycerol 3-phosphate + NADP+  (chloroplast)
   Genes: Cre09.g387763.t1.1 or Cre12.g511150.t1.2

3. phosphatidylglycerolphosphate synthase (18:1(11Z)/16:0), chloroplast
   CDP-1-(9Z)-octadecenoyl,2-hexadecanoyl-sn-glycerol + Glycerol 3-phosphate => CMP + Phosphatidylglycerophosphate (1-(11Z)-octadecenoyl,2-hexadecanoyl, 18:1(11Z)/16:0)  (chloroplast)
   Genes: Cre02.g095106.t1.1 or Cre13.g604700.t1.1 or Cre03.g162601.t1.1

4. phosphatidylglycerolphosphate synthase (18:1(9Z)/16:0), chloroplast
   CDP-1-(11Z)-octadecenoyl,2-hexadecanoyl-sn-glycerol + Glycerol 3-phosphate => CMP + Phosphatidylglycerophosphate (1-(9Z)-octadecenoyl,2-hexadecanoyl, 18:1(9Z)/16:0)  (chloroplast)
   Genes: Cre02.g095106.t1.1 or Cre13.g604700.t1.1 or Cre03.g162601.t1.1

5. CDP-diacylglycerol synthetase (18:1(11Z)/16:0)
   CTP + 1-(11Z)-octadecenoyl,2-hexadecanoyl-sn-glycerol 3-phosphate + 3 H+ => Diphosphate + CDP-1-(9Z)-octadecenoyl,2-hexadecanoyl-sn-glycerol  (cytosol)
   Genes: Cre12.g489050.t1.2 or Cre03.g186200.t1.2

6. CDP-diacylglycerol: myo-inositol 3-phosphatidyltransferase (18:1(11Z)/16:0)
   CDP-1-(9Z)-octadecenoyl,2-hexadecanoyl-sn-glycerol + myo-Inositol => CMP + 1-Phosphatidyl-D-myo-inositol (1-(11Z)-octadecenoyl,2-hexadecanoyl, 18:1(11Z)/16:0) + 2 H+  (cytosol)
   Genes: Cre10.g419800.t1.2

7. phosphatidylglycerolphosphate synthase (18:1(11Z)/16:0)
   CDP-1-(9Z)-octadecenoyl,2-hexadecanoyl-sn-glycerol + Glycerol 3-phosphate => CMP + Phosphatidylglycerophosphate (1-(11Z)-octadecenoyl,2-hexadecanoyl, 18:1(11Z)/16:0)  (cytosol)
   Genes: Cre02.g095106.t1.1 or Cre13.g604700.t1.1 or Cre03.g162601.t1.1

8. CDP-diacylglycerol synthetase (18:1(11Z)/16:0), chloroplast
   CTP + 1-(11Z)-octadecenoyl,2-hexadecanoyl-sn-glycerol 3-phosphate + 2 H+ => Diphosphate + CDP-1-(9Z)-octadecenoyl,2-hexadecanoyl-sn-glycerol  (chloroplast)
   Genes: Cre12.g489050.t1.2 or Cre03.g186200.t1.2

9. CDP-diacylglycerol synthetase (18:1(9Z)/16:0)
   CTP + 1-(9Z)-octadecenoyl,2-hexadecanoyl-sn-glycerol 3-phosphate + 3 H+ => Diphosphate + CDP-1-(11Z)-octadecenoyl,2-hexadecanoyl-sn-glycerol  (cytosol)
   Genes: Cre12.g489050.t1.2 or Cre03.g186200.t1.2

10. CDP-diacylglycerol: myo-inositol 3-phosphatidyltransferase (18:1(9Z)/16:0)
   CDP-1-(11Z)-octadecenoyl,2-hexadecanoyl-sn-glycerol + myo-Inositol => CMP + 1-Phosphatidyl-D-myo-inositol (1-(9Z)-octadecenoyl,2-hexadecanoyl, 18:1(9Z)/16:0) + 2 H+  (cytosol)
   Genes: Cre10.g419800.t1.2

11. phosphatidylglycerolphosphate synthase (18:1(9Z)/16:0)
   CDP-1-(11Z)-octadecenoyl,2-hexadecanoyl-sn-glycerol + Glycerol 3-phosphate => CMP + Phosphatidylglycerophosphate (1-(9Z)-octadecenoyl,2-hexadecanoyl, 18:1(9Z)/16:0)  (cytosol)
   Genes: Cre02.g095106.t1.1 or Cre13.g604700.t1.1 or Cre03.g162601.t1.1

12. CDP-diacylglycerol synthetase (18:1(9Z)/16:0), chloroplast
   CTP + 1-(9Z)-octadecenoyl,2-hexadecanoyl-sn-glycerol 3-phosphate + 2 H+ => Diphosphate + CDP-1-(11Z)-octadecenoyl,2-hexadecanoyl-sn-glycerol  (chloroplast)
   Genes: Cre12.g489050.t1.2 or Cre03.g186200.t1.2

13. phosphatidylglycerol palmitate-delta3t-desaturase (18:1(11Z)/16:1(3E))
   Phosphatidylglycerol (1-(11Z)-octadecenoyl,2-hexadecanoyl, 18:1(11Z)/16:0) + Oxidized ferredoxin + O2 + 4 NADPH => Phosphatidylglycerol (1-(11Z)-octadecenoyl,2-(3E)-hexadecenoyl, 18:1(11Z)/16:1(3E)) + Reduced ferredoxin + 2 H2O + 4 NADP+  (chloroplast)
   Genes: Cre16.g658400.t1.2 or Cre17.g700950.t1.2 or Cre03.g183850.t1.2 or Cre06.g306350.t1.2 or Cre07.g334800.t1.2 or Cre07.g334800.t2.1

14. phosphatidylglycerol palmitate-delta3t-desaturase (18:1(9Z)/16:1(3E))
   Phosphatidylglycerol (1-(9Z)-octadecenoyl,2-hexadecanoyl, 18:1(9Z)/16:0) + Oxidized ferredoxin + O2 + 4 NADPH => Phosphatidylglycerol (1-(9Z)-octadecenoyl,2-(3E)-hexadecenoyl, 18:1(9Z)/16:1(3E)) + Reduced ferredoxin + 2 H2O + 4 NADP+  (chloroplast)
   Genes: Cre16.g658400.t1.2 or Cre17.g700950.t1.2 or Cre03.g183850.t1.2 or Cre06.g306350.t1.2 or Cre07.g334800.t1.2 or Cre07.g334800.t2.1

15. phosphatidylglycerol palmitate-delta3t-desaturase (18:2(9Z,12Z)/16:1(3E))
   Phosphatidylglycerol (1-(9Z,12Z)-octadecadienoyl,2-hexadecanoyl, 18:2(9Z,12Z)/16:0) + Oxidized ferredoxin + O2 + 4 NADPH => Phosphatidylglycerol (1-(9Z,12Z)-octadecadienoyl,2-(3E)-hexadecenoyl, 18:2(9Z,12Z)/16:1(3E)) + Reduced ferredoxin + 2 H2O + 4 NADP+  (chloroplast)
   Genes: Cre16.g658400.t1.2 or Cre17.g700950.t1.2 or Cre03.g183850.t1.2 or Cre06.g306350.t1.2 or Cre07.g334800.t1.2 or Cre07.g334800.t2.1

16. omega-3 desaturase (18:3(9Z,12Z,15Z)/16:0) (PG)
   Phosphatidylglycerol (1-(9Z,12Z)-octadecadienoyl,2-hexadecanoyl, 18:2(9Z,12Z)/16:0) + Oxidized ferredoxin + O2 + 4 NADPH => Phosphatidylglycerol (1-(9Z,12Z,15Z)-octadecatrienoyl,2-hexadecanoyl, 18:3(9Z,12Z,15Z)/16:0) + Reduced ferredoxin + 2 H2O + 4 NADP+  (chloroplast)
   Genes: Cre01.g038600.t1.2 and (Cre16.g658400.t1.2 or Cre17.g700950.t1.2 or Cre03.g183850.t1.2 or Cre06.g306350.t1.2 or Cre07.g334800.t1.2 or Cre07.g334800.t2.1)

17. phosphatidylglycerol palmitate-delta3t-desaturase (18:3(9Z,12Z,15Z)/16:1(3E))
   Phosphatidylglycerol (1-(9Z,12Z,15Z)-octadecatrienoyl,2-hexadecanoyl, 18:3(9Z,12Z,15Z)/16:0) + Oxidized ferredoxin + O2 + 4 NADPH => Phosphatidylglycerol (1-(9Z,12Z,15Z)-octadecatrienoyl,2-(3E)-hexadecenoyl, 18:3(9Z,12Z,15Z)/16:1(3E)) + Reduced ferredoxin + 2 H2O + 4 NADP+  (chloroplast)
   Genes: Cre16.g658400.t1.2 or Cre17.g700950.t1.2 or Cre03.g183850.t1.2 or Cre06.g306350.t1.2 or Cre07.g334800.t1.2 or Cre07.g334800.t2.1

18. ATP:glycerone phosphotransferase, EC 2.7.1.121
   ATP + Dihydroxyacetone => ADP + Dihydroxyacetone phosphate + H+  (cytosol)
   Genes: Cre13.g607450.t1.1

19. glycerol-3-phosphate dehydrogenase (FAD)
   Dihydroxyacetone phosphate + FADH2 => Glycerol 3-phosphate + FAD  (cytosol)
   Genes: Cre13.g577450.t1.1

20. 1-acylglycerophosphoethanolamine O-acyltransferase (18:0/18:1(9Z))
   1-Acyl-sn-glycero-3-phosphoethanolamine (18:0) + (9Z)-octadecenoyl-coa => phosphatidylethanolamine (18:0/18:1(9Z)) + CoA  (cytosol)
   Genes: Cre17.g707300.t1.2 or Cre03.g182650.t1.2 or Cre12.g537641.t1.1 or Cre10.g460350.t1.1 or Cre05.g248150.t1.2

21. phospholipase A2 (18:0/18:1(9Z))
   phosphatidylethanolamine (18:0/18:1(9Z)) + H2O => 1-Acyl-sn-glycero-3-phosphoethanolamine (18:0) + octadecenoate (18:1(9Z)) + H+  (cytosol)
   Genes: Cre02.g095000.t1.2 or Cre10.g425100.t1.2

22. 1-acylglycerophosphoethanolamine O-acyltransferase (18:0/18:2(9Z,12Z))
   1-Acyl-sn-glycero-3-phosphoethanolamine (18:0) + linoleic coenzyme A => phosphatidylethanolamine (18:0/18:2(9Z,12Z)) + CoA  (cytosol)
   Genes: Cre17.g707300.t1.2 or Cre03.g182650.t1.2 or Cre12.g537641.t1.1 or Cre10.g460350.t1.1 or Cre05.g248150.t1.2

23. phospholipase A2 (18:0/18:2(9Z,12Z))
   phosphatidylethanolamine (18:0/18:2(9Z,12Z)) + H2O => 1-Acyl-sn-glycero-3-phosphoethanolamine (18:0) + linoleic acid (all cis C18:2) n-6 + H+  (cytosol)
   Genes: Cre02.g095000.t1.2 or Cre10.g425100.t1.2

24. 1-acylglycerophosphoethanolamine O-acyltransferase (18:0/18:3(5Z,12Z,15Z))
   1-Acyl-sn-glycero-3-phosphoethanolamine (18:0) + pinolenyl-coa => phosphatidylethanolamine (18:0/18:3(5Z,9Z,12Z)) + CoA  (cytosol)
   Genes: Cre17.g707300.t1.2 or Cre03.g182650.t1.2 or Cre12.g537641.t1.1 or Cre10.g460350.t1.1 or Cre05.g248150.t1.2

25. phospholipase A2 (18:0/18:3(5Z,12Z,15Z))
   phosphatidylethanolamine (18:0/18:3(5Z,9Z,12Z)) + H2O => 1-Acyl-sn-glycero-3-phosphoethanolamine (18:0) + pinolenic acid (18:3(5Z,9Z,12Z)) + H+  (cytosol)
   Genes: Cre02.g095000.t1.2 or Cre10.g425100.t1.2

26. 1-acylglycerophosphoethanolamine O-acyltransferase (18:0/18:4(5Z,9Z,12Z,15Z))
   1-Acyl-sn-glycero-3-phosphoethanolamine (18:0) + coniferonyl-coa => phosphatidylethanolamine (18:0/18:4(5Z,9Z,12Z,15Z)) + CoA  (cytosol)
   Genes: Cre17.g707300.t1.2 or Cre03.g182650.t1.2 or Cre12.g537641.t1.1 or Cre10.g460350.t1.1 or Cre05.g248150.t1.2

27. phospholipase A2 (18:0/18:4(5Z,9Z,12Z,15Z))
   phosphatidylethanolamine (18:0/18:4(5Z,9Z,12Z,15Z)) + H2O => 1-Acyl-sn-glycero-3-phosphoethanolamine (18:0) + coniferonic acid (18:4(5Z,9Z,12Z,15Z))  (cytosol)
   Genes: Cre02.g095000.t1.2 or Cre10.g425100.t1.2

28. lysophospholipase (18:0)
   1-Acyl-sn-glycero-3-phosphoethanolamine (18:0) + H2O => octadecanoate (n-C18:0) + sn-Glycero-3-phosphoethanolamine + H+  (cytosol)
   Genes: Cre06.g262400.t1.1 or Cre03.g164350.t1.1 or Cre10.g425100.t1.2

29. glycerophosphodiester phosphodiesterase, EC 3.1.4.2, 3.1.4.46
   sn-Glycero-3-phosphoethanolamine + H2O => Ethanolamine + Glycerol 3-phosphate + H+  (cytosol)
   Genes: Cre16.g683850.t1.1 or Cre16.g683900.t1.1 or Cre17.g699850.t1.2 or Cre03.g203600.t1.2

30. ethanolamine kinase, EC 2.7.1.82
   ATP + Ethanolamine => ADP + Ethanolamine phosphate + H+  (cytosol)
   Genes: Cre06.g291600.t1.1 or Cre06.g291600.t2.1

31. CTP: phosphatidylethanolamine cytidylyltransferase, EC 2.7.7.14
   CTP + Ethanolamine phosphate + H+ => Diphosphate + CDPethanolamine  (cytosol)
   Genes: Cre12.g539000.t1.2

32. CDP-ethanolamine: diacylglycerol ethanolamine phosphotransferase (18:0/18:1(9Z))
   CDPethanolamine + 1,2-Diacyl-sn-glycerol (1-octadecanoyl,2-(9Z)-octadecenoyl, 18:0/18:1(9Z)) => CMP + phosphatidylethanolamine (18:0/18:1(9Z)) + H+  (cytosol)
   Genes: Cre12.g538450.t1.2

33. CDP-ethanolamine: diacylglycerol ethanolamine phosphotransferase (18:1(11Z)/18:1(9Z))
   CDPethanolamine + 1,2-Diacyl-sn-glycerol (1-(11Z)-octadecenoyl,2-(9Z)-octadecenoyl, 18:1(11Z)/18:1(9Z)) => CMP + phosphatidylethanolamine (18:1(11Z)/18:1(9Z)) + H+  (cytosol)
   Genes: Cre12.g538450.t1.2

34. phospholipase A2 (18:1(11Z)/18:1(9Z))
   phosphatidylethanolamine (18:1(11Z)/18:1(9Z)) + H2O => 1-Acyl-sn-glycero-3-phosphoethanolamine (18:1(11Z)) + octadecenoate (18:1(9Z)) + H+  (cytosol)
   Genes: Cre02.g095000.t1.2 or Cre10.g425100.t1.2

35. 1-acylglycerophosphoethanolamine O-acyltransferase (18:1(11Z)/18:1(9Z))
   1-Acyl-sn-glycero-3-phosphoethanolamine (18:1(11Z)) + (9Z)-octadecenoyl-coa => phosphatidylethanolamine (18:1(11Z)/18:1(9Z)) + CoA  (cytosol)
   Genes: Cre17.g707300.t1.2 or Cre03.g182650.t1.2 or Cre12.g537641.t1.1 or Cre10.g460350.t1.1 or Cre05.g248150.t1.2

36. 1-acylglycerophosphoethanolamine O-acyltransferase (18:1(11Z)/18:2(9Z,12Z))
   1-Acyl-sn-glycero-3-phosphoethanolamine (18:1(11Z)) + linoleic coenzyme A => phosphatidylethanolamine (18:1(11Z)/18:2(9Z,12Z)) + CoA  (cytosol)
   Genes: Cre17.g707300.t1.2 or Cre03.g182650.t1.2 or Cre12.g537641.t1.1 or Cre10.g460350.t1.1 or Cre05.g248150.t1.2

37. phospholipase A2 (18:1(11Z)/18:2(9Z,12Z))
   phosphatidylethanolamine (18:1(11Z)/18:2(9Z,12Z)) + H2O => 1-Acyl-sn-glycero-3-phosphoethanolamine (18:1(11Z)) + linoleic acid (all cis C18:2) n-6 + H+  (cytosol)
   Genes: Cre02.g095000.t1.2 or Cre10.g425100.t1.2

38. 1-acylglycerophosphoethanolamine O-acyltransferase (18:1(11Z)/18:3(5Z,12Z,15Z))
   1-Acyl-sn-glycero-3-phosphoethanolamine (18:1(11Z)) + pinolenyl-coa => phosphatidylethanolamine (18:1(11Z)/18:3(5Z,9Z,12Z)) + CoA  (cytosol)
   Genes: Cre17.g707300.t1.2 or Cre03.g182650.t1.2 or Cre12.g537641.t1.1 or Cre10.g460350.t1.1 or Cre05.g248150.t1.2

39. phospholipase A2 (18:1(11Z)/18:3(5Z,12Z,15Z))
   phosphatidylethanolamine (18:1(11Z)/18:3(5Z,9Z,12Z)) + H2O => 1-Acyl-sn-glycero-3-phosphoethanolamine (18:1(11Z)) + pinolenic acid (18:3(5Z,9Z,12Z)) + H+  (cytosol)
   Genes: Cre02.g095000.t1.2 or Cre10.g425100.t1.2

40. 1-acylglycerophosphoethanolamine O-acyltransferase (18:1(11Z)/18:4(5Z,9Z,12Z,15Z))
   1-Acyl-sn-glycero-3-phosphoethanolamine (18:1(11Z)) + coniferonyl-coa => phosphatidylethanolamine (18:1(11Z)/18:4(5Z,9Z,12Z,15Z)) + CoA  (cytosol)
   Genes: Cre17.g707300.t1.2 or Cre03.g182650.t1.2 or Cre12.g537641.t1.1 or Cre10.g460350.t1.1 or Cre05.g248150.t1.2

41. phospholipase A2 (18:1(11Z)/18:4(5Z,9Z,12Z,15Z))
   phosphatidylethanolamine (18:1(11Z)/18:4(5Z,9Z,12Z,15Z)) + H2O => 1-Acyl-sn-glycero-3-phosphoethanolamine (18:1(11Z)) + coniferonic acid (18:4(5Z,9Z,12Z,15Z))  (cytosol)
   Genes: Cre02.g095000.t1.2 or Cre10.g425100.t1.2

42. lysophospholipase (18:1(11Z))
   1-Acyl-sn-glycero-3-phosphoethanolamine (18:1(11Z)) + H2O => octadecenoate (18:1(11Z)) + sn-Glycero-3-phosphoethanolamine + H+  (cytosol)
   Genes: Cre06.g262400.t1.1 or Cre03.g164350.t1.1 or Cre10.g425100.t1.2

43. CDP-ethanolamine: diacylglycerol ethanolamine phosphotransferase (18:1(9Z)/18:1(9Z))
   CDPethanolamine + 1,2-Diacyl-sn-glycerol (1,2-di-(9Z)-octadecenoyl, 18:1(9Z)/18:1(9Z)) => CMP + phosphatidylethanolamine (18:1(9Z)/18:1(9Z)) + H+  (cytosol)
   Genes: Cre12.g538450.t1.2

44. phospholipase A2 (18:1(9Z)/18:1(9Z))
   phosphatidylethanolamine (18:1(9Z)/18:1(9Z)) + H2O => 1-Acyl-sn-glycero-3-phosphoethanolamine (18:1(9Z)) + octadecenoate (18:1(9Z)) + H+  (cytosol)
   Genes: Cre02.g095000.t1.2 or Cre10.g425100.t1.2

45. 1-acylglycerophosphoethanolamine O-acyltransferase (18:1(9Z)/18:1(9Z))
   1-Acyl-sn-glycero-3-phosphoethanolamine (18:1(9Z)) + (9Z)-octadecenoyl-coa => phosphatidylethanolamine (18:1(9Z)/18:1(9Z)) + CoA  (cytosol)
   Genes: Cre17.g707300.t1.2 or Cre03.g182650.t1.2 or Cre12.g537641.t1.1 or Cre10.g460350.t1.1 or Cre05.g248150.t1.2

46. 1-acylglycerophosphoethanolamine O-acyltransferase (18:1(9Z)/18:2(9Z,12Z))
   1-Acyl-sn-glycero-3-phosphoethanolamine (18:1(9Z)) + linoleic coenzyme A => phosphatidylethanolamine (18:1(9Z)/18:2(9Z,12Z)) + CoA  (cytosol)
   Genes: Cre17.g707300.t1.2 or Cre03.g182650.t1.2 or Cre12.g537641.t1.1 or Cre10.g460350.t1.1 or Cre05.g248150.t1.2

47. phospholipase A2 (18:1(9Z)/18:2(9Z,12Z))
   phosphatidylethanolamine (18:1(9Z)/18:2(9Z,12Z)) + H2O => 1-Acyl-sn-glycero-3-phosphoethanolamine (18:1(9Z)) + linoleic acid (all cis C18:2) n-6 + H+  (cytosol)
   Genes: Cre02.g095000.t1.2 or Cre10.g425100.t1.2

48. 1-acylglycerophosphoethanolamine O-acyltransferase (18:1(9Z)/18:3(5Z,12Z,15Z))
   1-Acyl-sn-glycero-3-phosphoethanolamine (18:1(9Z)) + pinolenyl-coa => phosphatidylethanolamine (18:1(9Z)/18:3(5Z,9Z,12Z)) + CoA  (cytosol)
   Genes: Cre17.g707300.t1.2 or Cre03.g182650.t1.2 or Cre12.g537641.t1.1 or Cre10.g460350.t1.1 or Cre05.g248150.t1.2

49. phospholipase A2 (18:1(9Z)/18:3(5Z,12Z,15Z))
   phosphatidylethanolamine (18:1(9Z)/18:3(5Z,9Z,12Z)) + H2O => 1-Acyl-sn-glycero-3-phosphoethanolamine (18:1(9Z)) + pinolenic acid (18:3(5Z,9Z,12Z)) + H+  (cytosol)
   Genes: Cre02.g095000.t1.2 or Cre10.g425100.t1.2

50. 1-acylglycerophosphoethanolamine O-acyltransferase (18:1(9Z)/18:4(5Z,9Z,12Z,15Z))
   1-Acyl-sn-glycero-3-phosphoethanolamine (18:1(9Z)) + coniferonyl-coa => phosphatidylethanolamine (18:1(9Z)/18:4(5Z,9Z,12Z,15Z)) + CoA  (cytosol)
   Genes: Cre17.g707300.t1.2 or Cre03.g182650.t1.2 or Cre12.g537641.t1.1 or Cre10.g460350.t1.1 or Cre05.g248150.t1.2

51. phospholipase A2 (18:1(9Z)/18:4(5Z,9Z,12Z,15Z))
   phosphatidylethanolamine (18:1(9Z)/18:4(5Z,9Z,12Z,15Z)) + H2O => 1-Acyl-sn-glycero-3-phosphoethanolamine (18:1(9Z)) + coniferonic acid (18:4(5Z,9Z,12Z,15Z))  (cytosol)
   Genes: Cre02.g095000.t1.2 or Cre10.g425100.t1.2

52. lysophospholipase (18:1(9Z))
   1-Acyl-sn-glycero-3-phosphoethanolamine (18:1(9Z)) + H2O => octadecenoate (18:1(9Z)) + sn-Glycero-3-phosphoethanolamine + H+  (cytosol)
   Genes: Cre06.g262400.t1.1 or Cre03.g164350.t1.1 or Cre10.g425100.t1.2

53. 1-acylglycerophosphoethanolamine O-acyltransferase (18:2(9Z,12Z)/18:3(5Z,12Z,15Z))
   1-Acyl-sn-glycero-3-phosphoethanolamine (18:2(9Z,12Z)) + pinolenyl-coa => phosphatidylethanolamine (18:2(9Z,12Z)/18:3(5Z,9Z,12Z)) + CoA  (cytosol)
   Genes: Cre17.g707300.t1.2 or Cre03.g182650.t1.2 or Cre12.g537641.t1.1 or Cre10.g460350.t1.1 or Cre05.g248150.t1.2

54. phospholipase A2 (18:2(9Z,12Z)/18:3(5Z,12Z,15Z))
   phosphatidylethanolamine (18:2(9Z,12Z)/18:3(5Z,9Z,12Z)) + H2O => 1-Acyl-sn-glycero-3-phosphoethanolamine (18:2(9Z,12Z)) + pinolenic acid (18:3(5Z,9Z,12Z)) + H+  (cytosol)
   Genes: Cre02.g095000.t1.2 or Cre10.g425100.t1.2

55. lysophospholipase (18:2(9Z,12Z))
   1-Acyl-sn-glycero-3-phosphoethanolamine (18:2(9Z,12Z)) + H2O => linoleic acid (all cis C18:2) n-6 + sn-Glycero-3-phosphoethanolamine + H+  (cytosol)
   Genes: Cre06.g262400.t1.1 or Cre03.g164350.t1.1 or Cre10.g425100.t1.2

Genes: Cre01.g053000.t1.2, Cre01.g053150.t1.2, Cre01.g053150.t2.1, Cre10.g421700.t1.2, Cre09.g387763.t1.1, Cre12.g511150.t1.2, Cre17.g707300.t1.2, Cre03.g182650.t1.2, Cre12.g537641.t1.1, Cre10.g460350.t1.1, Cre05.g248150.t1.2, Cre10.g419800.t1.2, Cre12.g489050.t1.2, Cre03.g186200.t1.2, Cre06.g291600.t1.1, Cre06.g291600.t2.1, Cre12.g538450.t1.2, Cre16.g683850.t1.1, Cre16.g683900.t1.1, Cre17.g699850.t1.2, Cre03.g203600.t1.2, Cre06.g262400.t1.1, Cre03.g164350.t1.1, Cre10.g425100.t1.2, Cre12.g539000.t1.2, Cre16.g658400.t1.2, Cre17.g700950.t1.2, Cre03.g183850.t1.2, Cre06.g306350.t1.2, Cre07.g334800.t1.2, Cre07.g334800.t2.1, Cre02.g095106.t1.1, Cre13.g604700.t1.1, Cre03.g162601.t1.1, Cre01.g038600.t1.2, Cre02.g095000.t1.2, Cre13.g577450.t1.1, Cre13.g607450.t1.1